# Carbon metabolism - Campylobacter volucris
KEGG pathway cvo01200
Organism: Campylobacter volucris (Prokaryotes > Bacteria > Campylobacterota > Campylobacter)
The steps and any description are KEGG's general ones. This genome's genes are matched to them by orthology.
Class: Pathway map

Carbon metabolism is the most basic aspect of life. This map presents an overall view of central carbon metabolism, where the number of carbons is shown for each compound denoted by a circle, excluding a cofactor (CoA, CoM, THF, or THMPT) that is replaced by an asterisk. The map contains carbon utilization pathways of glycolysis (map00010), pentose phosphate pathway (map00030), and citrate cycle (map00020), and six known carbon fixation pathways (map00710 and map00720) as well as some pathways of methane metabolism (map00680). The six carbon fixation pathways are: (1) reductive pentose phosphate cycle (Calvin cycle) in plants and cyanobacteria that perform oxygenic photosynthesis, (2) reductive citrate cycle in photosynthetic green sulfur bacteria and some chemolithoautotrophs, (3) 3-hydroxypropionate bi-cycle in photosynthetic green nonsulfur bacteria, two variants of 4-hydroxybutyrate pathways in Crenarchaeota called (4) hydroxypropionate-hydroxybutyrate cycle and (5) dicarboxylate-hydroxybutyrate cycle, and (6) reductive acetyl-CoA pathway in methanogenic bacteria.

Glycolysis, core module involving three-carbon compounds (module M00002, complete in this genome)
(1) Glycerone phosphate <=> D-Glyceraldehyde 3-phosphate. D-Glyceraldehyde 3-phosphate <=> Glycerone phosphate (R01015, EC 5.3.1.1). Catalysed by triosephosphate isomerase (TIM): tpiA (CVOL_0405).
(2) D-Glyceraldehyde 3-phosphate <=> 3-Phospho-D-glyceroyl phosphate. D-Glyceraldehyde 3-phosphate + Orthophosphate + NAD+ <=> 3-Phospho-D-glyceroyl phosphate + NADH + H+ (R01061, EC 1.2.1.12). Catalysed by glyceraldehyde 3-phosphate dehydrogenase (phosphorylating): gapA (CVOL_0407).
(3) 3-Phospho-D-glyceroyl phosphate <=> 3-Phospho-D-glycerate. ATP + 3-Phospho-D-glycerate <=> ADP + 3-Phospho-D-glyceroyl phosphate (R01512, EC 2.7.2.3). Catalysed by phosphoglycerate kinase: pgk (CVOL_0406).
(4) 3-Phospho-D-glycerate <=> 2-Phospho-D-glycerate. 2-Phospho-D-glycerate <=> 3-Phospho-D-glycerate (R01518, EC 5.4.2.12). Catalysed by 2,3-bisphosphoglycerate-independent phosphoglycerate mutase: pgm (CVOL_0265).
(5) 2-Phospho-D-glycerate <=> Phosphoenolpyruvate. 2-Phospho-D-glycerate <=> Phosphoenolpyruvate + H2O (R00658, EC 4.2.1.11). Catalysed by enolase 1/2/3: eno (CVOL_0145).
(6) Phosphoenolpyruvate => Pyruvate. ATP + Pyruvate <=> ADP + Phosphoenolpyruvate (R00200, EC 2.7.1.40). Catalysed by pyruvate kinase: pykF (CVOL_0564), CVOL_1298.

Pentose phosphate pathway, non-oxidative phase, fructose-6P => ribose-5P (module M00007, complete in this genome)
(1) D-Fructose 6-phosphate + D-Glyceraldehyde 3-phosphate <=> D-Erythrose 4-phosphate + D-Xylulose 5-phosphate (R01067, EC 2.2.1.1). Catalysed by transketolase: tkt (CVOL_0113).
(2) D-Erythrose 4-phosphate + D-Fructose 6-phosphate <=> Sedoheptulose 7-phosphate + D-Glyceraldehyde 3-phosphate. Sedoheptulose 7-phosphate + D-Glyceraldehyde 3-phosphate <=> D-Erythrose 4-phosphate + D-Fructose 6-phosphate (R08575, EC 2.2.1.2). Catalysed by transaldolase: tal (CVOL_1349).
(3) Sedoheptulose 7-phosphate + D-Glyceraldehyde 3-phosphate <=> D-Ribose 5-phosphate + D-Xylulose 5-phosphate (R01641, EC 2.2.1.1). Catalysed by transketolase: tkt.
(4) D-Xylulose 5-phosphate <=> D-Ribulose 5-phosphate. D-Ribulose 5-phosphate <=> D-Xylulose 5-phosphate (R01529, EC 5.1.3.1). Catalysed by ribulose-phosphate 3-epimerase: rpe (CVOL_1002).
(5) D-Ribulose 5-phosphate <=> D-Ribose 5-phosphate. D-Ribose 5-phosphate <=> D-Ribulose 5-phosphate (R01056, EC 5.3.1.6). Catalysed by ribose 5-phosphate isomerase B: rpiB (CVOL_0676).

Serine biosynthesis, glycerate-3P => serine (module M00020, complete in this genome)
(1) 3-Phospho-D-glycerate => 3-Phosphonooxypyruvate. 3-Phospho-D-glycerate + NAD+ <=> 3-Phosphonooxypyruvate + NADH + H+ (R01513, EC 1.1.1.95). Catalysed by D-3-phosphoglycerate dehydrogenase / 2-oxoglutarate reductase: serA (CVOL_1165).
(2) 3-Phosphonooxypyruvate => O-Phospho-L-serine. O-Phospho-L-serine + 2-Oxoglutarate <=> 3-Phosphonooxypyruvate + L-Glutamate (R04173, EC 2.6.1.52). Catalysed by phosphoserine aminotransferase: serC (CVOL_1333).
(3) O-Phospho-L-serine => L-Serine. O-Phospho-L-serine + H2O <=> L-Serine + Orthophosphate (R00582, EC 3.1.3.3). Catalysed by phosphoserine phosphatase: serB (CVOL_1350).

Cysteine biosynthesis, serine => cysteine (module M00021, complete in this genome)
(1) L-Serine => O-Acetyl-L-serine. L-Serine + Acetyl-CoA <=> O-Acetyl-L-serine + CoA (R00586, EC 2.3.1.30). Catalysed by serine O-acetyltransferase: cysE (CVOL_0739).
(2) O-Acetyl-L-serine + Hydrogen sulfide => L-Cysteine. O-Acetyl-L-serine + Hydrogen sulfide <=> L-Cysteine + Acetate (R00897, EC 2.5.1.47). Catalysed by cysteine synthase: cysK (CVOL_1202).

Phosphate acetyltransferase-acetate kinase pathway, acetyl-CoA => acetate (module M00579, complete in this genome)
(1) Acetyl-CoA <=> Acetyl phosphate. Acetyl-CoA + Orthophosphate <=> CoA + Acetyl phosphate (R00230, EC 2.3.1.8). Catalysed by phosphate acetyltransferase: pta (CVOL_0633).
(2) Acetyl phosphate <=> Acetate. ATP + Acetate <=> ADP + Acetyl phosphate (R00315, EC 2.7.2.1). Catalysed by acetate kinase: ackA (CVOL_0634).

Reductive pentose phosphate cycle (Calvin cycle) (module M00165, partly present)
(1) CO2 + D-Ribulose 1,5-bisphosphate => 3-Phospho-D-glycerate. Reaction R00024. No gene is listed for this step.
(2) 3-Phospho-D-glycerate <=> 3-Phospho-D-glyceroyl phosphate. Reaction R01512 (pgk), as in step 3 of module M00002.
(3) 3-Phospho-D-glyceroyl phosphate <=> D-Glyceraldehyde 3-phosphate. Reaction R01061 (gapA), as in step 2 of module M00002.
(4) D-Glyceraldehyde 3-phosphate <=> Glycerone phosphate. Reaction R01015 (tpiA), as in step 1 of module M00002.
(5) D-Glyceraldehyde 3-phosphate + Glycerone phosphate <=> D-Fructose 1,6-bisphosphate. D-Fructose 1,6-bisphosphate <=> Glycerone phosphate + D-Glyceraldehyde 3-phosphate (R01068, EC 4.1.2.13). Catalysed by fructose-bisphosphate aldolase, class II: fbaA (CVOL_0887).
(6) D-Fructose 1,6-bisphosphate => D-Fructose 6-phosphate. D-Fructose 1,6-bisphosphate + H2O <=> D-Fructose 6-phosphate + Orthophosphate (R00762, EC 3.1.3.11). Catalysed by fructose-1,6-bisphosphatase I: fbp (CVOL_0713).
(7) D-Fructose 6-phosphate + D-Glyceraldehyde 3-phosphate <=> D-Erythrose 4-phosphate + D-Xylulose 5-phosphate. Reaction R01067 (tkt), as in step 1 of module M00007.
(8) D-Erythrose 4-phosphate + Glycerone phosphate => Sedoheptulose 1,7-bisphosphate. Sedoheptulose 1,7-bisphosphate <=> Glycerone phosphate + D-Erythrose 4-phosphate (R01829, EC 4.1.2.13). Catalysed by fructose-bisphosphate aldolase, class II: fbaA.
(9) From the product of step 7: D-Erythrose 4-phosphate + D-Fructose 6-phosphate <=> Sedoheptulose 7-phosphate + D-Glyceraldehyde 3-phosphate. Reaction R08575 (tal), as in step 2 of module M00007.
(10) From the product of step 8: Sedoheptulose 1,7-bisphosphate => Sedoheptulose 7-phosphate. Reaction R01845. No gene is listed for this step.
(11) Sedoheptulose 7-phosphate + D-Glyceraldehyde 3-phosphate <=> D-Ribose 5-phosphate + D-Xylulose 5-phosphate. Reaction R01641 (tkt), as in step 3 of module M00007.
(12) D-Ribose 5-phosphate <=> D-Ribulose 5-phosphate. Reaction R01056 (rpiB), as in step 5 of module M00007.
(13) From the product of step 11: D-Xylulose 5-phosphate <=> D-Ribulose 5-phosphate. Reaction R01529 (rpe), as in step 4 of module M00007.
(14) D-Ribulose 5-phosphate => D-Ribulose 1,5-bisphosphate. Reaction R01523. No gene is listed for this step.

Citrate cycle, second carbon oxidation, 2-oxoglutarate => oxaloacetate (module M00011, partly present)
(1) 2-Oxoglutarate + Enzyme N6-(lipoyl)lysine => [Dihydrolipoyllysine-residue succinyltransferase] S-succinyldihydrolipoyllysine. Reaction R00621 then R03316 or R01700. No gene is listed for this step.
(2) [Dihydrolipoyllysine-residue succinyltransferase] S-succinyldihydrolipoyllysine => Succinyl-CoA + Enzyme N6-(dihydrolipoyl)lysine. Reaction R02570. No gene is listed for this step.
(3) Enzyme N6-(dihydrolipoyl)lysine => Enzyme N6-(lipoyl)lysine. Reaction R07618. No gene is listed for this step.
Alternative to steps 1-2: 2-Oxoglutarate <=> Succinyl-CoA. 2 Reduced ferredoxin + Succinyl-CoA + CO2 + 2 H+ <=> 2 Oxidized ferredoxin + 2-Oxoglutarate + CoA (R01197, EC 1.2.7.11, 1.2.7.3). Catalysed by 2-oxoglutarate/2-oxoacid ferredoxin oxidoreductase subunit alpha: oorA (CVOL_0808); 2-oxoglutarate/2-oxoacid ferredoxin oxidoreductase subunit beta: oorB (CVOL_0807); 2-oxoglutarate ferredoxin oxidoreductase subunit delta: oorD (CVOL_0809); 2-oxoglutarate ferredoxin oxidoreductase subunit gamma: oorC (CVOL_0806).
(4) Succinyl-CoA <=> Succinate. Reaction R00405 or R00432 or R00727 or R10343. No gene is listed for this step.
(5) Succinate <=> Fumarate. Quinone + Succinate <=> Hydroquinone + Fumarate (R02164, EC 1.3.5.1). Catalysed by succinate dehydrogenase cytochrome b subunit: CVOL_0393.
(6) Fumarate <=> (S)-Malate. (S)-Malate <=> Fumarate + H2O (R01082, EC 4.2.1.2). Catalysed by fumarate hydratase, class II: fumC (CVOL_0414).
(7) (S)-Malate => Oxaloacetate. (S)-Malate + NAD+ <=> Oxaloacetate + NADH + H+ (R00342, EC 1.1.1.37). Catalysed by malate dehydrogenase: mdh (CVOL_0810). Alternatively: (S)-Malate + Quinone <=> Oxaloacetate + Hydroquinone (R00361, EC 1.1.5.4). Catalysed by malate dehydrogenase (quinone): mqo (CVOL_0565).

Further reactions
Acetyl-CoA => Malonyl-CoA. ATP + Acetyl-CoA + HCO3- <=> ADP + Orthophosphate + Malonyl-CoA (R00742, EC 6.4.1.2). Catalysed by acetyl-CoA carboxylase, biotin carboxylase subunit: accC (CVOL_1274); acetyl-CoA carboxylase carboxyl transferase subunit alpha: accA (CVOL_0284); acetyl-CoA carboxylase carboxyl transferase subunit beta: accD (CVOL_0207); acetyl-CoA carboxylase biotin carboxyl carrier protein: accB (CVOL_1275).
Acetyl-CoA <=> Pyruvate. 2 Reduced ferredoxin + Acetyl-CoA + CO2 + 2 H+ <=> 2 Oxidized ferredoxin + Pyruvate + CoA (R01196, EC 1.2.7.1, 1.2.7.11). Catalysed by 2-oxoglutarate/2-oxoacid ferredoxin oxidoreductase subunit alpha: oorA; 2-oxoglutarate/2-oxoacid ferredoxin oxidoreductase subunit beta: oorB; pyruvate-ferredoxin/flavodoxin oxidoreductase: por (CVOL_0378).
Acetyl-CoA <=> Pyruvate. Pyruvate + CoA + Oxidized flavodoxin <=> Acetyl-CoA + CO2 + Reduced flavodoxin (R10866, EC 1.2.8.1). Catalysed by pyruvate-ferredoxin/flavodoxin oxidoreductase: por.
Pyruvate => Oxaloacetate. ATP + Pyruvate + HCO3- <=> ADP + Orthophosphate + Oxaloacetate (R00344, EC 6.4.1.1). Catalysed by pyruvate carboxylase subunit A: pycA (CVOL_0524); pyruvate carboxylase subunit B: pycB (CVOL_1174).
alpha-D-Glucose 6-phosphate <=> D-Fructose 6-phosphate (R13199, EC 5.3.1.9). Catalysed by glucose-6-phosphate isomerase: pgi (CVOL_0244).
Hydrogen peroxide => Oxygen. 2 Hydrogen peroxide <=> Oxygen + 2 H2O (R00009, EC 1.11.1.6). Catalysed by catalase: katA (CVOL_0270), CVOL_1383.
Glycine => L-Serine. 5,10-Methylenetetrahydrofolate + Glycine + H2O <=> Tetrahydrofolate + L-Serine (R00945, EC 2.1.2.1). Catalysed by glycine hydroxymethyltransferase: glyA (CVOL_0574).
10-Formyltetrahydrofolate => 5,10-Methenyltetrahydrofolate. 5,10-Methenyltetrahydrofolate + H2O <=> 10-Formyltetrahydrofolate + H+ (R01655, EC 3.5.4.9). Catalysed by methylenetetrahydrofolate dehydrogenase (NADP+) / methenyltetrahydrofolate cyclohydrolase: folD (CVOL_0518).
5,10-Methenyltetrahydrofolate => 5,10-Methylenetetrahydrofolate. 5,10-Methylenetetrahydrofolate + NADP+ <=> 5,10-Methenyltetrahydrofolate + NADPH (R01220, EC 1.5.1.5). Catalysed by methylenetetrahydrofolate dehydrogenase (NADP+) / methenyltetrahydrofolate cyclohydrolase: folD.
Oxaloacetate => Phosphoenolpyruvate. ATP + Oxaloacetate <=> ADP + Phosphoenolpyruvate + CO2 (R00341, EC 4.1.1.49). Catalysed by phosphoenolpyruvate carboxykinase (ATP): pckA (CVOL_1173).
(S)-Malate <=> Pyruvate + CO2. (S)-Malate + NADP+ <=> Pyruvate + CO2 + NADPH + H+ (R00216, EC 1.1.1.40). Catalysed by malate dehydrogenase (oxaloacetate-decarboxylating)(NADP+): mez (CVOL_1271).
D-Ribose 5-phosphate <=> 5-Phospho-alpha-D-ribose 1-diphosphate. ATP + D-Ribose 5-phosphate <=> AMP + 5-Phospho-alpha-D-ribose 1-diphosphate (R01049, EC 2.7.6.1). Catalysed by ribose-phosphate pyrophosphokinase: prs (CVOL_1247).
alpha-D-Glucose 6-phosphate <=> beta-D-Fructose 6-phosphate (R02740, EC 5.3.1.9). Catalysed by glucose-6-phosphate isomerase: pgi.
L-Serine => Ammonia + Pyruvate. L-Serine <=> Pyruvate + Ammonia (R00220, EC 4.3.1.17, 4.3.1.19). Catalysed by L-serine dehydratase: sdaA (CVOL_0085); threonine dehydratase: ilvA (CVOL_0941).
Formate => CO2. Formate + NAD+ <=> H+ + CO2 + NADH (R00519, EC 1.17.1.9). Catalysed by formate dehydrogenase major subunit: fdhF (CVOL_0349); formate dehydrogenase iron-sulfur subunit: fdhG (CVOL_0350); formate dehydrogenase subunit gamma: fdhC (CVOL_0346).

Modules complete in this genome
Serine biosynthesis, glycerate-3P => serine (M00020)
Cysteine biosynthesis, serine => cysteine (M00021)
Glycolysis, core module involving three-carbon compounds (M00002)
PRPP biosynthesis, ribose-5P => PRPP (M00005)
Pentose phosphate pathway, non-oxidative phase, fructose-6P => ribose-5P (M00007)
Phosphate acetyltransferase-acetate kinase pathway, acetyl-CoA => acetate (M00579)
Pyruvate oxidation, pyruvate => acetyl-CoA (M00307)
